One subsystem of AGORA2 Variovorax paradoxus NBRC 15149, a genome-scale metabolic model of Variovorax paradoxus NBRC 15149, version 2.01: 9 reactions and 26 genes.

1. acetyl-CoA C-acyltransferase (butanoyl-CoA) (r), EC 2.3.1.16
   Acetyl-CoA + Butanoyl-CoA <=> 3-Oxohexanoyl-CoA + CoA  (cytosol)
   Genes: (VPA02S_RS08715 or VPA02S_RS03280 or VPA02S_RS02145 or VPA02S_RS18105 or VPA02S_RS30820 or VPA02S_RS25990 or VPA02S_RS02380 or VPA02S_RS15050 or VPA02S_RS10080 or VPA02S_RS08575 or VPA02S_RS28625 or VPA02S_RS17645 or VPA02S_RS01980) or (VPA02S_RS10080 or VPA02S_RS21745 or VPA02S_RS21125 or VPA02S_RS28625 or VPA02S_RS08575 or VPA02S_RS01980 or VPA02S_RS03280 or VPA02S_RS08715 or VPA02S_RS15050 or VPA02S_RS02380 or VPA02S_RS25990)

2. acetyl-CoA C-acyltransferase (hexanoyl-CoA) (r), EC 2.3.1.16
   Acetyl-CoA + Hexanoyl-CoA (n-C6:0CoA) <=> 3-Oxooctanoyl-CoA + CoA  (cytosol)
   Genes: VPA02S_RS28625 or VPA02S_RS17645 or VPA02S_RS08575 or VPA02S_RS01980 or VPA02S_RS10080 or VPA02S_RS02145 or VPA02S_RS02380 or VPA02S_RS15050 or VPA02S_RS30820 or VPA02S_RS25990 or VPA02S_RS18105 or VPA02S_RS03280 or VPA02S_RS08715

3. acetyl-CoA C-acyltransferase (octanoyl-CoA) (r), EC 2.3.1.16
   Acetyl-CoA + Octanoyl-CoA (n-C8:0CoA) <=> 3-Oxodecanoyl-CoA + CoA  (cytosol)
   Genes: VPA02S_RS10080 or VPA02S_RS01980 or VPA02S_RS08575 or VPA02S_RS28625 or VPA02S_RS17645 or VPA02S_RS03280 or VPA02S_RS08715 or VPA02S_RS15050 or VPA02S_RS02380 or VPA02S_RS30820 or VPA02S_RS18105 or VPA02S_RS25990 or VPA02S_RS02145

4. acetyl-CoA C-acyltransferase (decanoyl-CoA) (r), EC 2.3.1.16
   Acetyl-CoA + Decanoyl-CoA (n-C10:0CoA) <=> 3-Oxododecanoyl-CoA + CoA  (cytosol)
   Genes: VPA02S_RS01980 or VPA02S_RS28625 or VPA02S_RS17645 or VPA02S_RS08575 or VPA02S_RS10080 or VPA02S_RS18105 or VPA02S_RS30820 or VPA02S_RS25990 or VPA02S_RS15050 or VPA02S_RS02380 or VPA02S_RS02145 or VPA02S_RS08715 or VPA02S_RS03280

5. acetyl-CoA C-acyltransferase (dodecanoyl-CoA) (r), EC 2.3.1.16
   Acetyl-CoA + Dodecanoyl-CoA (n-C12:0CoA) <=> 3-Oxotetradecanoyl-CoA + CoA  (cytosol)
   Genes: VPA02S_RS10080 or VPA02S_RS28625 or VPA02S_RS08575 or VPA02S_RS17645 or VPA02S_RS01980 or VPA02S_RS08715 or VPA02S_RS03280 or VPA02S_RS02145 or VPA02S_RS30820 or VPA02S_RS18105 or VPA02S_RS25990 or VPA02S_RS02380 or VPA02S_RS15050

6. acetyl-CoA C-acyltransferase (tetradecanoyl-CoA) (r), EC 2.3.1.16
   Acetyl-CoA + Tetradecanoyl-CoA (n-C14:0CoA) <=> 3-oxopalmitoyl-CoA(4-) + CoA  (cytosol)
   Genes: VPA02S_RS03280 or VPA02S_RS08715 or VPA02S_RS02145 or VPA02S_RS15050 or VPA02S_RS02380 or VPA02S_RS30820 or VPA02S_RS25990 or VPA02S_RS18105 or VPA02S_RS10080 or VPA02S_RS08575 or VPA02S_RS28625 or VPA02S_RS17645 or VPA02S_RS01980

7. Acetyl Coenzyme A Carboxylase, EC 6.4.1.2
   Acetyl-CoA + ATP + Bicarbonate => ADP + H+ + Malonyl-CoA + phosphate  (cytosol)
   Genes: VPA02S_RS14805 or VPA02S_RS02470

8. Malonyl Coenzyme A-Acp Transacylase, EC 2.3.1.85
   acyl carrier protein + Malonyl-CoA <=> CoA + Malonyl-[acyl-carrier protein]  (cytosol)
   Genes: VPA02S_RS05910 or VPA02S_RS27345 or VPA02S_RS15100

9. Acetyl Coenzyme A Acp Transacylase, EC 2.3.1.38
   acyl carrier protein + Acetyl-CoA <=> Acetyl-ACP + CoA  (cytosol)
   Genes: (VPA02S_RS05915 or VPA02S_RS26315) and (VPA02S_RS03255 or VPA02S_RS26345 or VPA02S_RS05895 or VPA02S_RS12105)

Subsystem: Fatty acid oxidation